One subsystem of 380_genome (pavan-kumar-s/community_modelling), a genome-scale metabolic model of an organism or community that the file does not name: 10 reactions and 4 genes.

- 3 H2O + GTP -> PPi + 3 H+ + Formate + 2,5-Diamino-6-(5'-phosphoribosylamino)-4-pyrimidineone in the cytosol. GTP 7,8-8,9-dihydrolase (diphosphate-forming) (EC 3.5.4.25), encoded by NODE_1_761607_762800. KEGG R00425; MetaNetX MNXR100455.
- H2O + H+ + 2,5-Diamino-6-(5'-phosphoribosylamino)-4-pyrimidineone -> NH3 + 5-Amino-6--5-phosphoribosylaminouracil in the cytosol. 2,5-Diamino-6-hydroxy-4-(5-phosphoribosylamino)-pyrimidine 2-aminohydrolase (EC 3.5.4.26), encoded by NODE_1_759885_760949. KEGG R03459; MetaNetX MNXR97435.
- NADP + 5-Amino-6--5-phosphoribitylaminouracil <-> H+ + NADPH + 5-Amino-6--5-phosphoribosylaminouracil in the cytosol. 5-amino-6-(5-phosphoribitylamino)uracil:NADP+ 1'-oxidoreductase (EC 1.1.1.193), encoded by NODE_1_759885_760949. KEGG R03458; MetaNetX MNXR95898.
- D-Ribulose5-phosphate -> H+ + Formate + 3-4-dihydroxy-2-butanone4-phosphate in the cytosol. D-ribulose 5-phosphate formate-lyase (L-3,4-dihydroxybutan-2-one 4-phosphate-forming) (EC 4.1.99.12), encoded by NODE_1_761607_762800. KEGG R07281; MetaNetX MNXR97178.
- 4--1-D-Ribitylamino-5-aminouracil + 3-4-dihydroxy-2-butanone4-phosphate <-> 2 H2O + Phosphate + H+ + 6-7-Dimethyl-8--1-D-ribityllumazine in the cytosol. 5-amino-6-(D-ribitylamino)uracil butanedionetransferase (EC 2.5.1.78), encoded by NODE_1_762832_763293. KEGG R04457; MetaNetX MNXR97501.
- H+ + 2 6-7-Dimethyl-8--1-D-ribityllumazine -> Riboflavin + 4--1-D-Ribitylamino-5-aminouracil in the cytosol. 6,7-Dimethyl-8-(1-D-ribityl)lumazine:6,7-dimethyl-8-(1-D-ribityl)lumazine 2,3-butanediyltransferase (EC 2.5.1.9), encoded by NODE_1_760958_761590. KEGG R00066; MetaNetX MNXR103430.
- Riboflavin + ATP -> H+ + ADP + FMN in the cytosol. ATP:riboflavin 5'-phosphotransferase (EC 2.7.1.26), no gene assigned. KEGG R00549; MetaNetX MNXR103429.
- ATP + FMN <-> PPi + FAD in the cytosol. ATP:FMN adenylyltransferase (EC 2.7.7.2), no gene assigned. KEGG R00161; MetaNetX MNXR95501.
- H2O + H+ + 2,5-diamino-6-ribitylamino-4(3H)-pyrimidinone 5'-phosphate -> NH3 + 5-Amino-6--5-phosphoribitylaminouracil in the cytosol. 2,5-diamino-6-ribitylamino-4(3H)-pyrimidinone 5'-phosphate deaminase (EC 3.5.4.26), encoded by NODE_1_759885_760949. KEGG R09377; MetaNetX MNXR112805.
- H2O + 5-Amino-6--5-phosphoribitylaminouracil -> Phosphate + 4--1-D-Ribitylamino-5-aminouracil in the cytosol. pyrimidine phosphatase (EC 3.1.3.104), no gene assigned. KEGG R07280; MetaNetX MNXR96145.

Subsystem: flavin biosynthesis I (bacteria and plants)